Pathway: DNA replication - Sphingobium indicum B90A
KEGG pathway sinb03030
Organism: Sphingobium indicum B90A (Prokaryotes > Bacteria > Alphaproteobacteria > Sphingobium)
Derived from the reference map by orthology, which does not show that the pathway is active here.
Class: Genetic Information Processing > Replication and repair

## Genes
* SIDU_15735: DNA polymerase III subunit epsilon [K02342; EC 2.7.7.7]
* SIDU_05645: DNA polymerase III subunit alpha [K02337; EC 2.7.7.7]
* SIDU_04505: DNA polymerase III subunit gamma/tau [K02343; EC 2.7.7.7]
* SIDU_06320: DNA polymerase [K02341; EC 2.7.7.7]
* SIDU_15560: DNA polymerase III subunit delta [K02340; EC 2.7.7.7]
* SIDU_02385: DNA polymerase III subunit chi [K02339; EC 2.7.7.7]
* SIDU_09525: DNA polymerase III subunit beta [K02338; EC 2.7.7.7]
* SIDU_06735: replicative DNA helicase [K02314; EC 5.6.2.3]
* SIDU_07435: DNA primase [K02316; EC 2.7.7.101]
* SIDU_03375: single-stranded DNA-binding protein [K03111]
* SIDU_13925: single-stranded DNA-binding protein [K03111]
* SIDU_14285: single-stranded DNA-binding protein [K03111]
* SIDU_14615: single-stranded DNA-binding protein [K03111]
* SIDU_17370: single-stranded DNA-binding protein [K03111]
* SIDU_17435: single-stranded DNA-binding protein [K03111]
* SIDU_00755: ribonuclease HI [K03469; EC 3.1.26.4]
* SIDU_08670: phosphoglycerate mutase [K22316; EC 3.1.26.4, 3.1.3.73]
* SIDU_01120: ribonuclease HII [K03470; EC 3.1.26.4]
* SIDU_13505: DNA polymerase I [K02335; EC 2.7.7.7]
* SIDU_06470: aromatic ring-opening dioxygenase LigA [K01972; EC 6.5.1.2]
